One subsystem of Model Exported from COBRA Toolbox (emilpaulitz/PCM), a genome-scale metabolic model of Arabidopsis thaliana: 7 reactions and 65 genes.

1. ATP phosphohydrolase, EC 3.6.1.5, 3.6.1.8, 3.6.1.15, 3.6.1.-, 7.1.2.2
   H2O, water + Adenosine 5-triphosphate -> Adenosine 5-diphosphate + Orthophosphate + H+, proton  (chloroplast)
   Genes: FNR2 and lcl_JAFBII010000019.1_prot_KAH7653846.1_1663

2. ATPase_h, EC 3.6.3.14
   Adenosine 5-diphosphate [chloroplast] + Orthophosphate [chloroplast] + 4 H+, proton [thylakoidLumen] <-> H2O, water [chloroplast] + Adenosine 5-triphosphate [chloroplast] + 3 H+, proton [chloroplast]
   Genes: (atpA_GeneID:38328294_ATP_synthase_CF1_alpha_subunit or lcl_JAFBII010000014.1_prot_KAH7663537.1_920) and atpF and (atpH_GeneID:38328296_ATP_synthase_CF0_subunit_III or lcl_JAFBII010000014.1_prot_KAH7663539.1_922) and (atpI_GeneID:38328297_ATP_synthase_CF0_subunit_IV or lcl_JAFBII010000014.1_prot_KAH7663540.1_923 or lcl_JAFBII010000015.1_prot_KAH7661882.1_1329) and atpE_GeneID:38328329_ATP_synthase_CF1_epsilon_subunit and atpB_GeneID:38328330_ATP_synthase_CF1_beta_subunit
   Rhea 13065, 13066; KEGG R00086; MetaNetX MNXR153054

3. photosystem II, EC 1.10.3.9
   2 H2O, water [chloroplast] + 4 H+, proton [chloroplast] + 4 Photon [chloroplast] + 2 Plastoquinone-9 [chloroplast] -> O2, oxygen [chloroplast] + 2 Plastoquinol-9 [chloroplast] + 4 H+, proton [thylakoidLumen]
   Genes: (psbA_GeneID:38328409_photosystem_II_protein_D1 and psbK and psbI_GeneID:38328290_photosystem_II_protein_I and psbM_GeneID:38328304_photosystem_II_protein_M and psbD_GeneID:38328309_photosystem_II_protein_D2 and psbC_GeneID:38328310_photosystem_II_CP43_chlorophyll_apoprotein and psbZ_GeneID:38328312_photosystem_II_protein_Z and psbJ_GeneID:38328337_photosystem_II_protein_J and psbL_GeneID:38328338_photosystem_II_protein_L and psbF_GeneID:38328339_photosystem_II_cytochrome_b559_beta_subunit and psbE_GeneID:38328340_photosystem_II_cytochrome_b559_alpha_subunit and psbB_GeneID:38328350_photosystem_II_CP47_chlorophyll_apoprotein and psbT_GeneID:38328351_photosystem_II_protein_T and psbN_GeneID:38328352_photosystem_II_protein_N and (lcl_JAFBII010000003.1_prot_KAH7689089.1_1152 or psbH_GeneID:38328353_photosystem_II_phosphoprotein) and PSBP-1 and NPQ4 and PSBY and PSBR and PSBX and PSBW and PSBTN and PSBO2 and PSBQ-2) or (psbA_GeneID:38328409_photosystem_II_protein_D1 and psbK and psbI_GeneID:38328290_photosystem_II_protein_I and psbM_GeneID:38328304_photosystem_II_protein_M and psbD_GeneID:38328309_photosystem_II_protein_D2 and psbC_GeneID:38328310_photosystem_II_CP43_chlorophyll_apoprotein and psbZ_GeneID:38328312_photosystem_II_protein_Z and psbJ_GeneID:38328337_photosystem_II_protein_J and psbL_GeneID:38328338_photosystem_II_protein_L and psbF_GeneID:38328339_photosystem_II_cytochrome_b559_beta_subunit and psbE_GeneID:38328340_photosystem_II_cytochrome_b559_alpha_subunit and psbB_GeneID:38328350_photosystem_II_CP47_chlorophyll_apoprotein and psbT_GeneID:38328351_photosystem_II_protein_T and psbN_GeneID:38328352_photosystem_II_protein_N and (lcl_JAFBII010000003.1_prot_KAH7689089.1_1152 or psbH_GeneID:38328353_photosystem_II_phosphoprotein) and PSBP-1 and NPQ4 and PSBY and PSBR and PSBX and PSBW and PSBTN and PSBO2 and PSBQA) or (psbA_GeneID:38328409_photosystem_II_protein_D1 and psbK and psbI_GeneID:38328290_photosystem_II_protein_I and psbM_GeneID:38328304_photosystem_II_protein_M and psbD_GeneID:38328309_photosystem_II_protein_D2 and psbC_GeneID:38328310_photosystem_II_CP43_chlorophyll_apoprotein and psbZ_GeneID:38328312_photosystem_II_protein_Z and psbJ_GeneID:38328337_photosystem_II_protein_J and psbL_GeneID:38328338_photosystem_II_protein_L and psbF_GeneID:38328339_photosystem_II_cytochrome_b559_beta_subunit and psbE_GeneID:38328340_photosystem_II_cytochrome_b559_alpha_subunit and psbB_GeneID:38328350_photosystem_II_CP47_chlorophyll_apoprotein and psbT_GeneID:38328351_photosystem_II_protein_T and psbN_GeneID:38328352_photosystem_II_protein_N and (lcl_JAFBII010000003.1_prot_KAH7689089.1_1152 or psbH_GeneID:38328353_photosystem_II_phosphoprotein) and PSBP-1 and NPQ4 and PSBY and PSBR and PSBX and PSBW and PSBTN and PSBQ-2 and PSBO1) or (psbA_GeneID:38328409_photosystem_II_protein_D1 and psbK and psbI_GeneID:38328290_photosystem_II_protein_I and psbM_GeneID:38328304_photosystem_II_protein_M and psbD_GeneID:38328309_photosystem_II_protein_D2 and psbC_GeneID:38328310_photosystem_II_CP43_chlorophyll_apoprotein and psbZ_GeneID:38328312_photosystem_II_protein_Z and psbJ_GeneID:38328337_photosystem_II_protein_J and psbL_GeneID:38328338_photosystem_II_protein_L and psbF_GeneID:38328339_photosystem_II_cytochrome_b559_beta_subunit and psbE_GeneID:38328340_photosystem_II_cytochrome_b559_alpha_subunit and psbB_GeneID:38328350_photosystem_II_CP47_chlorophyll_apoprotein and psbT_GeneID:38328351_photosystem_II_protein_T and psbN_GeneID:38328352_photosystem_II_protein_N and (lcl_JAFBII010000003.1_prot_KAH7689089.1_1152 or psbH_GeneID:38328353_photosystem_II_phosphoprotein) and PSBP-1 and NPQ4 and PSBY and PSBR and PSBX and PSBW and PSBTN and PSBQA and PSBO1)
   KEGG R09503; MetaNetX MNXR112923

4. Plastoquinol:oxidized-plastocyanin oxidoreductase, EC 7.1.1.6
   2 H+, proton [chloroplast] + 2 Oxidized plastocyanin [chloroplast] + Plastoquinol-9 [chloroplast] -> 2 Reduced plastocyanin [chloroplast] + Plastoquinone-9 [chloroplast] + 4 H+, proton [thylakoidLumen]
   KEGG R08409

5. photosystem I, EC 1.97.1.12
   Oxidized ferredoxin + Photon + Reduced plastocyanin -> Reduced ferredoxin + Oxidized plastocyanin  (chloroplast)
   Genes: (psaB_GeneID:38328316_photosystem_I_P700_apoprotein_A2 and psaA_GeneID:38328317_photosystem_I_P700_apoprotein_A1 and psaI_GeneID:38328333_photosystem_I_subunit_VIII and psaJ_GeneID:38328345_photosystem_I_subunit_IX and psaC_GeneID:38328387_photosystem_I_subunit_VII and lcl_JAFBII010000015.1_prot_KAH7661769.1_1216 and PSAO and PSAK and PSAF and PSAH2 and PSAG and lcl_JAFBII010000001.1_prot_KAH7691642.1_191 and PSI-P and PSAL and PSAN) or (psaB_GeneID:38328316_photosystem_I_P700_apoprotein_A2 and psaA_GeneID:38328317_photosystem_I_P700_apoprotein_A1 and psaI_GeneID:38328333_photosystem_I_subunit_VIII and psaJ_GeneID:38328345_photosystem_I_subunit_IX and psaC_GeneID:38328387_photosystem_I_subunit_VII and lcl_JAFBII010000015.1_prot_KAH7661769.1_1216 and PSAO and PSAK and PSAF and PSAG and lcl_JAFBII010000001.1_prot_KAH7691642.1_191 and PSI-P and PSAH-1 and PSAL and PSAN) or (psaB_GeneID:38328316_photosystem_I_P700_apoprotein_A2 and psaA_GeneID:38328317_photosystem_I_P700_apoprotein_A1 and psaI_GeneID:38328333_photosystem_I_subunit_VIII and psaJ_GeneID:38328345_photosystem_I_subunit_IX and psaC_GeneID:38328387_photosystem_I_subunit_VII and lcl_JAFBII010000015.1_prot_KAH7661769.1_1216 and PSAO and PSAK and PSAF and PSAH2 and PSAG and PSI-P and PSAL and lcl_JAFBII010000001.1_prot_KAH7691642.1_191 and PSAN) or (psaB_GeneID:38328316_photosystem_I_P700_apoprotein_A2 and psaA_GeneID:38328317_photosystem_I_P700_apoprotein_A1 and psaI_GeneID:38328333_photosystem_I_subunit_VIII and psaJ_GeneID:38328345_photosystem_I_subunit_IX and psaC_GeneID:38328387_photosystem_I_subunit_VII and PSAO and PSAK and PSAF and PSAH2 and PSAG and lcl_JAFBII010000001.1_prot_KAH7691642.1_191 and PSI-P and lcl_JAFBII010000015.1_prot_KAH7661769.1_1216 and PSAL and PSAN) or (psaB_GeneID:38328316_photosystem_I_P700_apoprotein_A2 and psaA_GeneID:38328317_photosystem_I_P700_apoprotein_A1 and psaI_GeneID:38328333_photosystem_I_subunit_VIII and psaJ_GeneID:38328345_photosystem_I_subunit_IX and psaC_GeneID:38328387_photosystem_I_subunit_VII and lcl_JAFBII010000015.1_prot_KAH7661769.1_1216 and PSAO and PSAK and PSAF and PSAG and PSI-P and PSAH-1 and PSAL and lcl_JAFBII010000001.1_prot_KAH7691642.1_191 and PSAN) or (psaB_GeneID:38328316_photosystem_I_P700_apoprotein_A2 and psaA_GeneID:38328317_photosystem_I_P700_apoprotein_A1 and psaI_GeneID:38328333_photosystem_I_subunit_VIII and psaJ_GeneID:38328345_photosystem_I_subunit_IX and psaC_GeneID:38328387_photosystem_I_subunit_VII and PSAO and PSAK and PSAF and PSAG and lcl_JAFBII010000001.1_prot_KAH7691642.1_191 and PSI-P and PSAH-1 and lcl_JAFBII010000015.1_prot_KAH7661769.1_1216 and PSAL and PSAN) or (psaB_GeneID:38328316_photosystem_I_P700_apoprotein_A2 and psaA_GeneID:38328317_photosystem_I_P700_apoprotein_A1 and psaI_GeneID:38328333_photosystem_I_subunit_VIII and psaJ_GeneID:38328345_photosystem_I_subunit_IX and psaC_GeneID:38328387_photosystem_I_subunit_VII and PSAO and PSAK and PSAF and PSAH2 and PSAG and PSI-P and lcl_JAFBII010000015.1_prot_KAH7661769.1_1216 and PSAL and lcl_JAFBII010000001.1_prot_KAH7691642.1_191 and PSAN) or (psaB_GeneID:38328316_photosystem_I_P700_apoprotein_A2 and psaA_GeneID:38328317_photosystem_I_P700_apoprotein_A1 and psaI_GeneID:38328333_photosystem_I_subunit_VIII and psaJ_GeneID:38328345_photosystem_I_subunit_IX and psaC_GeneID:38328387_photosystem_I_subunit_VII and PSAO and PSAK and PSAF and PSAG and PSI-P and PSAH-1 and lcl_JAFBII010000015.1_prot_KAH7661769.1_1216 and PSAL and lcl_JAFBII010000001.1_prot_KAH7691642.1_191 and PSAN)
   KEGG R09542; MetaNetX MNXR112961

6. Ferredoxin:NADP+ oxidoreductase, EC 1.18.1.2
   NADP+ + H+, proton + 2 Reduced ferredoxin <-> NADPH + 2 Oxidized ferredoxin  (chloroplast)
   Genes: FNR2 and lcl_JAFBII010000019.1_prot_KAH7653846.1_1663
   KEGG R01195; MetaNetX MNXR99609

7. ferredoxin---quinone oxidoreductase (H+-translocating); NDH-1L complex; 7.1.1.10, EC 7.1.1.-
   6 H+, proton [chloroplast] + 2 Reduced ferredoxin [chloroplast] + Plastoquinone-9 [chloroplast] -> 2 Oxidized ferredoxin [chloroplast] + Plastoquinol-9 [chloroplast] + 4 H+, proton [thylakoidLumen]
   Genes: ndhA_GeneID:38328383_NADH or ndhB_GeneID:38328373_NADH or ndhB_GeneID:38328399_NADH or ndhC_GeneID:38328326_NADH or ndhD_GeneID:38328388_NADH or ndhE_GeneID:38328386_NADH or ndhH_GeneID:38328382_NADH or ndhI_GeneID:38328384_NADH or ndhJ_GeneID:38328324_NADH or ndhK_GeneID:38328325_NADH
   Note: 10.7554/eLife.49305

Subsystem: Lightreactions